A KEGG organism pathway
Organism: Pseudarthrobacter sp. So.54 (Prokaryotes > Bacteria > Actinomycetota > Pseudarthrobacter)
Genes are placed on KEGG's reference pathway by orthology. The organism may not use every step.
Only part of this genome's gene assignments is listed here.

[Reactions]
* 5-Carboxy-2-pentenoyl-CoA => (3S)-3-Hydroxyadipyl-CoA. 5-Carboxy-2-pentenoyl-CoA + H2O <=> (3S)-3-Hydroxyadipyl-CoA (R06942, EC 4.2.1.17). Catalysed by enoyl-CoA hydratase: ACOM2C_14250.

Name of this pathway: Caprolactam degradation - Pseudarthrobacter sp. So.54
KEGG pathway psso00930
Class: Metabolism > Xenobiotics biodegradation and metabolism
